ModelinRefCondition_dgdg183_6_9_12_c (bgoli/cbmpy-dev): Citric Acid Cycle
Organism: an organism or community that the file does not name
7 reactions.
The model file names no subsystems; reactions are grouped by the subsystem or pathway that their identifiers have in BiGG, VMH, KEGG or MetaCyc, so a group may be only a fragment of its pathway.

reaction | equation | compartment | EC | gene rule | PMID
isocitrate dehydrogenase (NADP) | NADP+ + Isocitrate → CO2 + NADPH + 2-Oxoglutarate | cytosol | - | - | -
2 oxoglutarate decarboxylase | 2-Oxoglutarate + H+ → CO2 + Succinic semialdehyde | cytosol | 4.1.1.71 | - | -
Succinate dehydrogenase | Succinate [cytosol] + FAD [cytosol] ⇌ FADH2 [extracellular space] + Fumarate [cytosol] | several | 1.3.5.1 | - | -
fumarase | H2O + Fumarate ⇌ L-Malate | cytosol | 4.2.1.2 | - | -
malate dehydrogenase | NAD+ + L-Malate ⇌ H+ + NADH + Oxaloacetate | cytosol | 1.1.1.299, 1.1.1.37 | - | -
citrate synthase | H2O + Acetyl-CoA + Oxaloacetate → H+ + CoA + Citrate | cytosol | 2.3.3.1, 2.3.3.16, 2.3.3.3 | - | -
succinyl-CoA synthetase (ADP-forming) | ATP + CoA + Succinate ⇌ ADP + Phosphate + Succinyl-CoA | cytosol | 6.2.1.5 | - | -